AGORA2 Streptococcus agalactiae CCUG 91: Xenobiotics metabolism
Organism: Streptococcus agalactiae CCUG 91
25 reactions and 20 genes.

reaction | equation | compartment | EC | gene rule | PMID
alcophosphamide:NAD+ oxidoreductase | Aldophosphamide + H+ + NADH <-> Alcophosphamide + NAD+ | cytosol | - | SAG0049_RS113755 or SAG0049_RS118505 or QOR44_RS07990 [WP_001200719.1] or SAG0049_RS113750 | -
2-carboxybenzaldehyde dehydrogenase | H2O + NAD+ + o-Formylbenzoic acid <-> 2 H+ + NADH + Phthalate | cytosol | - | SAG0049_RS115105 or WP_000542446.1 | -
cis-3-Chloro-2-propene-1-ol:NAD+ oxidoreductase | cis-3-Chloro-2-propene-1-ol + NAD+ <-> cis-3-Chloroallyl aldehyde + H+ + NADH | cytosol | - | SAG0049_RS113750 or QOR44_RS07990 [WP_001200719.1] or SAG0049_RS118505 or SAG0049_RS113755 | -
Cyromazine hydrolase | Cyclopropylmelamine + H2O + H+ <-> N-Cyclopropylammeline + Ammonium | cytosol | - | SAG0049_RS112750 | -
N-Cyclopropylammeline Hydrolase | N-Cyclopropylammeline + H2O + H+ <-> N-Cyclopropylammelide + Ammonium | cytosol | - | SAG0049_RS112750 | -
N-Cyclopropylammelide Hydrolase | N-Cyclopropylammelide + H2O + H+ <-> Cyanuric acid + Cyclopropylamine | cytosol | - | SAG0049_RS112750 | -
Dichloromethane chloride-lyase (chloride-hydrolysing) | Dichloromethane + H2O <-> 2 Hydrochloric Acid + formaldehyde | cytosol | - | SAG0049_RS115305 or WP_000149079.1 | -
formaldehyde:NAD+ oxidoreductase (mycothiol-formylating) | formaldehyde + Mycothiol + NAD+ <-> H+ + NADH + S-Formylmycothiol | cytosol | - | WP_000542446.1 or SAG0049_RS115105 | -
5-deoxy-5-fluorocytidine aminohydrolase | 5-Deoxy-5-fluorocytidine + H2O + H+ <-> 5-Deoxy-5-fluorouridine + Ammonium | cytosol | - | SAG0049_RS116045 | -
N-Formimino-L-aspartate hydroxylase | N-Formimino-L-aspartate <-> H2O + Imidazolone acetate | cytosol | - | SAG0049_RS113165 | -
2-Hydroxy-cyclohexan-1-one amidohydrolase | epsilon-Caprolactam + H2O <-> 6-Aminohexanoate | cytosol | - | SAG0049_RS113165 | -
Trichloroethanol:NAD+ Oxidoreductase | Chloral Hydrate + H+ + NADH -> Trichloroethanol + H2O + NAD+ | cytosol | 1.1.1.1 | SAG0049_RS118505 or QOR44_RS07990 [WP_001200719.1] or SAG0049_RS113750 or SAG0049_RS113755 | -
4-Hydroxymethylsalicylaldehyde: NAD+ Oxidoreductase | 2-Hydroxy-4-hydroxymethyl-benzaldehyde + H2O + NAD+ <-> 4-Hydroxymethylsalicylate + 2 H+ + NADH | cytosol | - | WP_000542446.1 or SAG0049_RS115105 | -
1-Hydroxy-2-naphthaldehyde: NAD+ Oxidoreductase | 1-Hydroxy-2-naphthaldehyde + H2O + NAD+ <-> 1-Hydroxy-2-naphthoate + 2 H+ + NADH | cytosol | - | WP_000542446.1 or SAG0049_RS115105 | -
4-hydroxy-5-phenyltetrahydro-1,3-oxazin-2-one:NAD+ oxidoreductase | 4-Hydroxy-5-phenyltetrahydro-1,3-oxazin-2-one + NAD+ <-> 5-Phenyl-1,3-oxazinane-2,4-dione + H+ + NADH | cytosol | - | SAG0049_RS113755 or SAG0049_RS118505 or QOR44_RS07990 [WP_001200719.1] or SAG0049_RS113750 | -
ATP:5-methyldeoxycytidine-5-phosphate phosphotransferase | ATP + Deoxy-5-methylcytidylate <-> 5-Methyldeoxycytidine diphosphate + ADP | cytosol | - | pyrH [WP_000433491.1] | -
3-Methylsalicylaldehyde: NAD+ Oxidoreductase | H2O + 2-Hydroxy-3-methylbenzaldehyde + NAD+ <-> 3-Methylsalicylate + 2 H+ + NADH | cytosol | - | SAG0049_RS115105 or WP_000542446.1 | -
1-Naphthaldehyde: NAD+ Oxidoreductase | 1-Naphthaldehyde + H2O + NAD+ <-> alpha-Naphthoic acid + 2 H+ + NADH | cytosol | - | WP_000542446.1 or SAG0049_RS115105 | -
2-Naphthaldehyde: NAD+ Oxidoreductase | 2-Naphthaldehyde + H2O + NAD+ <-> beta-Naphthoic acid + 2 H+ + NADH | cytosol | - | SAG0049_RS115105 or WP_000542446.1 | -
2-phenyl-1,3-propanediol monocarbamate:NAD+ oxidoreductase | 2-Phenyl-1,3-propanediol monocarbamate + NAD+ <-> 3-Carbamoyl-2-phenylpropionaldehyde + H+ + NADH | cytosol | - | SAG0049_RS113755 or SAG0049_RS118505 or QOR44_RS07990 [WP_001200719.1] or SAG0049_RS113750 | -
ATP:streptomycin 6-phosphotransferase | ATP + Streptomycin <-> ADP + Streptomycin 6-phosphate | cytosol | - | WP_000909526.1 or SAG0049_RS116865 | -
Triacetolactone lactonohydrolase | H2O + Triacetate lactone <-> Triacetate | cytosol | - | SAG0049_RS113690 | -
trans-3-Chloro-2-propene-1-ol:NAD+ oxidoreductase | NAD+ + trans-3-Chloro-2-propene-1-ol <-> H+ + NADH + trans-3-Chloroallyl aldehyde | cytosol | - | SAG0049_RS113750 or SAG0049_RS118505 or QOR44_RS07990 [WP_001200719.1] or SAG0049_RS113755 | -
6-thioinosine 5-monophosphate:NAD+ oxidoreductase | 6-Thioinosine 5-monophosphate + H2O + NAD+ <-> 6-Thioxanthine 5-monophosphate + H+ + NADH | cytosol | - | guaB [WP_000073440.1] | -
ATP:viomycin O-phosphotransferase | ATP + Viomycin <-> ADP + H+ + O-Phosphoviomycin | cytosol | - | WP_000833757.1 or WP_000177413.1 or SAG0049_RS120335 or WP_000744293.1 | -

Genes: SAG0049_RS113755, SAG0049_RS118505, QOR44_RS07990, SAG0049_RS113750, SAG0049_RS115105, WP_000542446.1, SAG0049_RS112750, SAG0049_RS115305, WP_000149079.1, SAG0049_RS116045, SAG0049_RS113165, pyrH, WP_000909526.1, SAG0049_RS116865, SAG0049_RS113690, guaB, WP_000833757.1, WP_000177413.1, SAG0049_RS120335, WP_000744293.1